Esicyc (sthiele/pyasp): mixed acid fermentation
Organism: an organism or community that the file does not name
7 reactions.
The model file names no subsystems; reactions are grouped by the subsystem or pathway that their identifiers have in BiGG, VMH, KEGG or MetaCyc, so a group may be only a fragment of its pathway.

1. IDH (ambiguous)
   D-threo-isocitrate: C6H5O7 + NADP+: C21H25N7O17P3 ⇌ 2-oxoglutarate: C5H4O5 + CO2: CO2 + NADPH: C21H26N7O17P3  (CCO-CYTOSOL)

2. PEP carboxylase
   H+: H + phosphate: HO4P + oxaloacetate: C4H2O5 ⇌ phosphoenolpyruvate: C3H2O6P + H2O: H2O + CO2: CO2  (CCO-CYTOSOL)

3. Citrate oxaloacetate-lyase ((pro-3S)-CH2COO- -> acetyl-CoA)
   oxaloacetate: C4H2O5 + acetyl-CoA: C23H34N7O17P3S + H2O: H2O ⇌ H+: H + citrate: C6H5O7 + coenzyme A: C21H32N7O16P3S  (CCO-CYTOSOL)

4. citrate hydro-lyase
   citrate: C6H5O7 ⇌ cis-aconitate: C6H3O6 + H2O: H2O  (CCO-CYTOSOL)

5. 2-methylaconitate hydratase
   cis-aconitate: C6H3O6 + H2O: H2O ⇌ D-threo-isocitrate: C6H5O7  (CCO-CYTOSOL)

6. (S)-Malate hydro-lyase
   fumarate: C4H2O4 + H2O: H2O ⇌ (S)-malate: C4H4O5  (CCO-CYTOSOL)

7. (S)-malate:NAD+ oxidoreductase
   (S)-malate: C4H4O5 + NAD+: C21H26N7O14P2 ⇌ H+: H + oxaloacetate: C4H2O5 + NADH: C21H27N7O14P2  (CCO-CYTOSOL)